One subsystem of Alcanivorax-pacificus (paromita98/RECONSTRUCTION-OF-GENOME-SCALE-METABOLIC-MODEL), a genome-scale metabolic model of Isoalcanivorax pacificus: 3 reactions and 2 genes.

1. (R)-Lactate:NAD+ oxidoreductase, EC 1.1.1.28
   NAD + D-Lactate <=> H+ + Pyruvate + NADH  (cytosol)

2. L-Alanine:2-oxoglutarate aminotransferase, EC 2.6.1.2
   2-Oxoglutarate + L-Alanine <=> Pyruvate + L-Glutamate  (cytosol)
   Genes: NZ_CP004387_1_1675642_1674452

3. L-Glutamate:NAD+ oxidoreductase (deaminating), EC 1.4.1.3
   H2O + NAD + L-Glutamate <=> H+ + NH3 + NADH + 2-Oxoglutarate  (cytosol)
   Genes: NZ_CP004387_1_4135373_4134042

Genes: NZ_CP004387_1_4135373_4134042, NZ_CP004387_1_1675642_1674452

Subsystem: L-alanine degradation II (to D-lactate)